SRR9206332.asm1 (Gibbons-Lab/2021_microbiome_course_data): Fatty Acid Degradation
Organism: an organism or community that the file does not name
5 reactions and 6 genes.
The model file names no subsystems; reactions are grouped by the subsystem or pathway that their identifiers have in BiGG, VMH, KEGG or MetaCyc, so a group may be only a fragment of its pathway.

- Crotonoyl-CoA + H+ + NADH => Butanoyl-CoA + NAD+ in the cytosol. Acyl-CoA dehydrogenase (butanoyl-CoA) (EC 1.3.1.44, 1.3.1.9, 1.3.99.2), encoded by k141_41_154.
- H+ + Trans-Hex-2-enoyl-CoA + NADH <=> Hexanoyl-CoA (n-C6:0CoA) + NAD+ in the cytosol. Acyl-CoA dehydrogenase (hexanoyl-CoA) (EC 1.3.1.44), encoded by k141_41_154.
- NAD+ + Octanoyl-CoA (n-C8:0CoA) <=> H+ + NADH + Trans-Oct-2-enoyl-CoA in the cytosol. Acyl-CoA dehydrogenase (octanoyl-CoA) (EC 1.3.99.3), encoded by k141_41_154.
- ATP + CoA + Tetradecanoate (n-C14:0) => AMP + Diphosphate + Tetradecanoyl-CoA (n-C14:0CoA) in the cytosol. Fatty acid  CoA ligase  tetradecanoate, encoded by k141_36_33 or k141_3_173 or k141_42_121 or k141_55_32 or k141_61_180.
- NAD+ + Tetradecanoyl-CoA (n-C14:0CoA) <=> H+ + NADH + Trans-Tetradec-2-enoyl-CoA in the cytosol. Acyl-CoA dehydrogenase (tetradecanoyl-CoA) (EC 1.3.99.3), encoded by k141_41_154.

Genes: k141_41_154, k141_36_33, k141_3_173, k141_42_121, k141_55_32, k141_61_180